Pathway: Secondary bile acid biosynthesis - Lactobacillus johnsonii N6.2
KEGG pathway ljn00121
Organism: Lactobacillus johnsonii N6.2 (Prokaryotes > Bacteria > Bacilli > Lactobacillus)
Projected from a reference pathway through KEGG orthologs, so not all of it need apply to this organism.
Class: Metabolism > Lipid metabolism

[Genes]
* T285_05035: choloylglycine hydrolase [K01442; EC 3.5.1.24]
